Glycine, serine, alanine, and threonine metabolism in Myroides odoratimimus CCUG 10230
Subsystem of AGORA2 Myroides odoratimimus CCUG 10230, a genome-scale metabolic model of Myroides odoratimimus CCUG 10230, version 2.01. It holds 16 reactions and 22 genes.
Reactions are grouped by the subsystem they have in other AGORA2 strains.

- L-aspartate + ATP -> 4-Phospho-L-aspartate + ADP in the cytoplasm. aspartate kinase, irreversible, encoded by HMPREF9712_RS01510 or HMPREF9712_RS08050 or HMPREF9712_RS04235.
- L-Aspartate 4-semialdehyde + Nicotinamide adenine dinucleotide phosphate + hydrogenphosphate <-> 4-Phospho-L-aspartate + proton + Nicotinamide adenine dinucleotide phosphate - reduced in the cytoplasm. aspartate-semialdehyde dehydrogenase (EC 1.2.1.11), encoded by HMPREF9712_RS01860. MetaNetX MNXR832.
- L-serine + 5,6,7,8-Tetrahydrofolate <-> Glycine + Water + 5,10-Methylenetetrahydrofolate in the cytoplasm. Glycine Hydroxymethyltransferase, Reversible (EC 2.1.2.1), encoded by HMPREF9712_RS07990 or HMPREF9712_RS09645. Rhea 15484; KEGG R00945; MetaNetX MNXR100142.
- Glycine + proton + Lipoylprotein -> S-Aminomethyldihydrolipoylprotein + Carbon dioxide in the cytoplasm. glycine-cleavage complex (EC 1.4.4.2), encoded by HMPREF9712_RS15905. MetaNetX MNXR55549.
- S-Aminomethyldihydrolipoylprotein + 5,6,7,8-Tetrahydrofolate -> Dihydrolipolprotein + 5,10-Methylenetetrahydrofolate + Ammonium in the cytoplasm. glycine cleavage complex (EC 2.1.2.10), encoded by HMPREF9712_RS03185 and HMPREF9712_RS06070. MetaNetX MNXR82977.
- Dihydrolipolprotein + Nicotinamide adenine dinucleotide -> proton + Lipoylprotein + Nicotinamide adenine dinucleotide - reduced in the cytoplasm. glycine-cleavage complex (EC 1.8.1.4), encoded by HMPREF9712_RS04340 or (HMPREF9712_RS15905 and HMPREF9712_RS03185) or (HMPREF9712_RS03185 and unknown genes. MetaNetX MNXR2572.
- Acetyl-CoA + Glycine <-> L-2-amino-3-oxobutanoic acid + Coenzyme A in the cytoplasm. glycine C-acetyltransferase (EC 2.3.1.29), encoded by HMPREF9712_RS06730 or HMPREF9712_RS14305. MetaNetX MNXR69171.
- L-threonine <-> Acetaldehyde + Glycine in the cytoplasm. Threonine Aldolase (EC 4.1.2.5), encoded by HMPREF9712_RS09335. MetaNetX MNXR5055.
- L-homoserine + Nicotinamide adenine dinucleotide <-> L-Aspartate 4-semialdehyde + proton + Nicotinamide adenine dinucleotide - reduced in the cytoplasm. homoserine dehydrogenase (NADH) (EC 1.1.1.3), encoded by HMPREF9712_RS08050. MetaNetX MNXR3044.
- L-homoserine + Nicotinamide adenine dinucleotide phosphate <-> L-Aspartate 4-semialdehyde + proton + Nicotinamide adenine dinucleotide phosphate - reduced in the cytoplasm. homoserine dehydrogenase (NADPH) (EC 1.1.1.3), encoded by HMPREF9712_RS08050. MetaNetX MNXR3045.
- ATP + L-homoserine -> ADP + proton + O-phosphonato-L-homoserine(2-) in the cytoplasm. homoserine kinase (EC 2.7.1.39), encoded by HMPREF9712_RS08055. Rhea 13988; KEGG R01771; MetaNetX MNXR100737.
- Water + O-phosphonato-L-homoserine(2-) -> hydrogenphosphate + L-threonine in the cytoplasm. Threonine Synthase (EC 4.2.3.1), encoded by HMPREF9712_RS08060. KEGG R01466; MetaNetX MNXR104846.
- L-threonine -> 2-Oxobutanoate + Ammonium in the cytoplasm. L-Threonine Deaminase (EC 4.3.1.19), encoded by HMPREF9712_RS11855. KEGG R00996; MetaNetX MNXR104714.
- 3-Phospho-D-glycerate + Nicotinamide adenine dinucleotide <-> 3-phosphonatooxypyruvate(3-) + proton + Nicotinamide adenine dinucleotide - reduced in the cytoplasm. 3-Phospho-D-glycerateNAD+ 2-oxidoreductase (EC 1.1.1.95), encoded by HMPREF9712_RS17480 or HMPREF9712_RS09485 or HMPREF9712_RS05165 or HMPREF9712_RS00035. MetaNetX MNXR4184.
- 3-phosphonatooxypyruvate(3-) + L-glutamate -> 2-Oxoglutarate + O-Phospho-L-serine in the cytoplasm. Phosphoserine Transaminase (EC 2.6.1.52), encoded by HMPREF9712_RS05160. Rhea 14332; KEGG R04173; MetaNetX MNXR103225.
- D-serine -> Ammonium + Pyruvate in the cytoplasm. d_Serine deaminase (EC 4.3.1.18), encoded by HMPREF9712_RS04940. MetaNetX MNXR84189.

Genes: HMPREF9712_RS01860, HMPREF9712_RS01510, HMPREF9712_RS08050, HMPREF9712_RS04235, HMPREF9712_RS15905, HMPREF9712_RS03185, HMPREF9712_RS06070, HMPREF9712_RS04340, HMPREF9712_RS07990, HMPREF9712_RS09645, HMPREF9712_RS06730, HMPREF9712_RS14305, HMPREF9712_RS08055, HMPREF9712_RS17480, HMPREF9712_RS09485, HMPREF9712_RS05165, HMPREF9712_RS00035, HMPREF9712_RS05160, HMPREF9712_RS04940, HMPREF9712_RS09335, HMPREF9712_RS11855, HMPREF9712_RS08060